585531.7 (emmamglass/ProbioticsAndWomensHealth): Aminobenzoate degradation
Organism: Aeromicrobium marinum DSM 15272
10 reactions and 14 genes.
The model file names no subsystems; reactions are grouped by the subsystem or pathway that their identifiers have in BiGG, VMH, KEGG or MetaCyc, so a group may be only a fragment of its pathway.
Gene identifiers with a prefix, such as bhm:D558_0941, appear to be sequence matches in KEGG and can belong to other species.

- FMN + (S)-Mandelate ⇌ FMNH2 + Benzoylformate in the cytosol. (S)-2-Hydroxy-2-Phenylacetate:Acceptor 2-Oxidoreductase (EC 1.1.99.31), encoded by bhm:D558_0941.
- 2 NADPH + Anthranilyl-CoA + O2 + 2 H+ → 2 NADP + 2-Amino-5-oxo-cyclohex-1-enecarboxy-CoA + H2O in the cytosol. anthranilyl-CoA,NADH:oxygen oxidoreductase (de-aromatizing) (EC 1.14.13.40), encoded by mrm:A7982_12512.
- 2 NADH + O2 + 2 H+ + Anthranilyl-CoA → 2 NAD + 2-Amino-5-oxo-cyclohex-1-enecarboxy-CoA + H2O in the cytosol. anthranilyl-CoA,NADH:oxygen oxidoreductase (de-aromatizing) (EC 1.14.13.40), encoded by mrm:A7982_12512.
- Benzamide + H2O → Benzoate + NH3 in the cytosol. Acylamide aminohydrolase (EC 3.5.1.4), encoded by lagg:B0E33_10030 or aeb:C6I20_04770 or aef:GEV26_13930 or aez:C3E78_16985 or aef:GEV26_13905.
- Thiobenzamide + NADPH + O2 + H+ ⇌ Thiobenzamide S-oxide + H2O + NADP in the cytosol. rxn07627 (EC 1.14.13.-), encoded by aeb:C6I20_11005 or gom:D7316_03101 or aeb:C6I20_06720.
- Thiobenzamide S-oxide + NADPH + O2 + H+ ⇌ Thiobenzamide S,S-dioxide + H2O + NADP in the cytosol. rxn07628 (EC 1.14.13.-), encoded by aeb:C6I20_11005 or gom:D7316_03101 or aeb:C6I20_06720.
- Vanillin + H2O + NAD ⇌ NADH + 2 H+ + Vanillate in the cytosol. vanillin:NAD oxidoreductase (EC 1.2.1.67), encoded by pstg:E8M01_18255 or phr:C6569_00880.
- Vanillate + NADH + O2 + H+ → Formaldehyde + Protocatechuate + H2O + NAD in the cytosol. vanillate:oxygen oxidoreductase (demethylating) (EC 1.14.13.82), encoded by metl:U737_13105.
- Nitrobenzol + NADPH + H+ ⇌ Nitrosobenzene + H2O + NADP in the cytosol. nitrosobenzene:NADP+ oxidoreductase (EC 1.7.1.-), encoded by ag:AAK26512.
- NADPH + H+ + Nitrosobenzene ⇌ N-Hydroxyarylamine + NADP in the cytosol. hydroxylaminobenzene:NADP+ oxidoreductase (EC 1.7.1.-), encoded by ag:AAK26512.

Genes: bhm:D558_0941, mrm:A7982_12512, metl:U737_13105, lagg:B0E33_10030, aeb:C6I20_04770, aef:GEV26_13930, aez:C3E78_16985, aef:GEV26_13905, aeb:C6I20_11005, gom:D7316_03101, aeb:C6I20_06720, pstg:E8M01_18255, phr:C6569_00880, ag:AAK26512